A KEGG organism pathway
Organism: Salicibibacter halophilus (Prokaryotes > Bacteria > Bacilli > Salicibibacter) (part 2 of 2)
Genes are placed on KEGG's reference pathway by orthology. The organism may not use every step.

## Further reactions
  3-Oxopropanoate <=> Acetyl-CoA. 3-Oxopropanoate + CoA + NADP+ <=> Acetyl-CoA + CO2 + NADPH + H+ (R00706, EC 1.2.1.18). Catalysed by malonate-semialdehyde dehydrogenase (acetylating) / methylmalonate-semialdehyde dehydrogenase: EPH95_13720, EPH95_15270.
  D-arabino-Hex-3-ulose 6-phosphate <=> D-Fructose 6-phosphate (R05339, EC 5.3.1.27). Catalysed by 6-phospho-3-hexuloisomerase: hxlB (EPH95_16415).
  D-Fructose 6-phosphate <=> D-Fructose 1,6-bisphosphate. ATP + D-Fructose 6-phosphate <=> ADP + D-Fructose 1,6-bisphosphate (R00756, EC 2.7.1.11). Catalysed by 6-phosphofructokinase 1: pfkA (EPH95_08120).
  Oxaloacetate <=> Phosphoenolpyruvate. ATP + Oxaloacetate <=> ADP + Phosphoenolpyruvate + CO2 (R00341, EC 4.1.1.49). Catalysed by phosphoenolpyruvate carboxykinase (ATP): pckA (EPH95_08710).
  Ectoine <=> N(alpha)-Acetyl-L-2,4-diaminobutyrate. Ectoine + H2O <=> N(alpha)-Acetyl-L-2,4-diaminobutyrate (R09800, EC 3.5.4.44). Catalysed by ectoine hydrolase: EPH95_01510, EPH95_13645.
  Nitrate <=> Nitrite. Nitrate + Hydroquinone <=> Nitrite + Quinone + H2O (R09497, EC 1.7.5.1). Catalysed by nitrate reductase / nitrite oxidoreductase, alpha subunit: EPH95_13885; nitrate reductase / nitrite oxidoreductase, beta subunit: narH; nitrate reductase gamma subunit: narI.
  Acetaldehyde <=> Acetate. Acetaldehyde + NAD+ + H2O <=> Acetate + NADH + H+ (R00710, EC 1.2.1.3). Catalysed by aldehyde dehydrogenase (NAD+): EPH95_06380, EPH95_14490.
  Acetate <=> Acetyl-CoA. ATP + Acetate + CoA <=> ADP + Acetyl-CoA + Orthophosphate (R00229, EC 6.2.1.13). Catalysed by acetate---CoA ligase (ADP-forming): EPH95_03470.
  Acetaldehyde <=> Acetate. Acetaldehyde + NADP+ + H2O <=> Acetate + NADPH + H+ (R00711, EC 1.2.1.-). Catalysed by aldehyde dehydrogenase: EPH95_13465.
  Glycolaldehyde <=> Glycolate. Glycolaldehyde + NAD+ + H2O <=> Glycolate + NADH + H+ (R01333, EC 1.2.1.21). Catalysed by lactaldehyde dehydrogenase / glycolaldehyde dehydrogenase: aldA (EPH95_16365).
  Glycolate <=> Glyoxylate. Glycolate + NADP+ <=> Glyoxylate + NADPH + H+ (R00465, EC 1.1.1.79). Catalysed by glyoxylate/hydroxypyruvate/2-ketogluconate reductase: EPH95_07190.
  Glycolate <=> Glyoxylate. Glycolate + Oxygen <=> Glyoxylate + Hydrogen peroxide (R00475, EC 1.1.3.15). Catalysed by glycolate dehydrogenase FAD-linked subunit: EPH95_03545, EPH95_18315; glycolate dehydrogenase FAD-binding subunit: EPH95_03555; glycolate dehydrogenase iron-sulfur subunit: EPH95_03550.
  Glycolate <=> Glyoxylate. Glycolate + Acceptor <=> Glyoxylate + Reduced acceptor (R00476, EC 1.1.99.14). Catalysed by glycolate dehydrogenase FAD-linked subunit: EPH95_03545, EPH95_18315; glycolate dehydrogenase FAD-binding subunit: EPH95_03555; glycolate dehydrogenase iron-sulfur subunit: EPH95_03550.
  Glycolate <=> Glyoxylate. Glycolate + NAD+ <=> Glyoxylate + NADH + H+ (R00717, EC 1.1.1.26). Catalysed by glyoxylate reductase: EPH95_14355.
  Succinate <=> Succinyl-CoA. Succinyl-CoA + Acetate <=> Acetyl-CoA + Succinate (R10343, EC 2.8.3.18). Catalysed by succinyl-CoA:acetate CoA-transferase: EPH95_09435.
  (S)-Malate <=> Glyoxylate. (S)-Malate + CoA <=> Acetyl-CoA + H2O + Glyoxylate (R00472, EC 2.3.3.9). Catalysed by malate synthase: EPH95_07795.
  Pyruvate <=> Acetyl-CoA. Pyruvate + CoA + NAD+ <=> Acetyl-CoA + CO2 + NADH + H+ (R00209, EC 1.2.1.104). Catalysed by pyruvate dehydrogenase E1 component subunit alpha: pdhA (EPH95_04200), pdhA (EPH95_05220); pyruvate dehydrogenase E1 component subunit beta: EPH95_04195, EPH95_05215; dihydrolipoyl dehydrogenase: lpdA (EPH95_00750), lpdA (EPH95_05205); pyruvate dehydrogenase E2 component (dihydrolipoyllysine-residue acetyltransferase): EPH95_04190, EPH95_05210.
  Succinate semialdehyde <=> Succinate. Succinate semialdehyde + NAD+ + H2O <=> Succinate + NADH + H+ (R00713, EC 1.2.1.16). Catalysed by succinate-semialdehyde dehydrogenase / glutarate-semialdehyde dehydrogenase: EPH95_11220, EPH95_18395.
  Succinate semialdehyde <=> Succinate. Succinate semialdehyde + NADP+ + H2O <=> Succinate + NADPH + H+ (R00714, EC 1.2.1.16, 1.2.1.79). Catalysed by succinate-semialdehyde dehydrogenase / glutarate-semialdehyde dehydrogenase: EPH95_11220, EPH95_18395.
  (S)-3-Hydroxybutanoyl-CoA <=> Acetoacetyl-CoA. (S)-3-Hydroxybutanoyl-CoA + NADP+ <=> Acetoacetyl-CoA + NADPH + H+ (R01976, EC 1.1.1.157). Catalysed by 3-hydroxybutyryl-CoA dehydrogenase: EPH95_03250, EPH95_03265, EPH95_03320, EPH95_14705.
  Adipyl-CoA <=> 5-Carboxy-2-pentenoyl-CoA. Adipyl-CoA + FAD <=> 5-Carboxy-2-pentenoyl-CoA + FADH2 (R06943, EC 1.3.99.-). Catalysed by acyl-CoA dehydrogenase: EPH95_03275, EPH95_03365.
  L-Glutamate <=> L-Glutamine. 2 L-Glutamate + NADP+ <=> L-Glutamine + 2-Oxoglutarate + NADPH + H+ (R00114, EC 1.4.1.13). Catalysed by glutamate synthase (NADPH) large chain: gltB.
  L-Glutamate <=> 2-Oxoglutarate. L-Glutamate + NAD+ + H2O <=> 2-Oxoglutarate + Ammonia + NADH + H+ (R00243, EC 1.4.1.2, 1.4.1.3). Catalysed by glutamate dehydrogenase: EPH95_01045; glutamate dehydrogenase (NAD(P)+): EPH95_17420.
  2-Oxoglutarate <=> Succinyl-CoA. 2-Oxoglutarate + CoA + NAD+ <=> Succinyl-CoA + CO2 + NADH + H+ (R08549, EC 1.2.1.105). Catalysed by dihydrolipoyl dehydrogenase: lpdA; 2-oxoglutarate dehydrogenase E2 component (dihydrolipoamide succinyltransferase): odhB (EPH95_01595).
  4-Aminobutanoate <=> Succinate semialdehyde. 4-Aminobutanoate + 2-Oxoglutarate <=> Succinate semialdehyde + L-Glutamate (R01648, EC 2.6.1.19). Catalysed by 4-aminobutyrate aminotransferase / (S)-3-amino-2-methylpropionate transaminase / 5-aminovalerate transaminase: EPH95_18390.
  L-Glutamyl-tRNA(Glu) <=> (S)-4-Amino-5-oxopentanoate. L-Glutamyl-tRNA(Glu) + NADPH + H+ <=> (S)-4-Amino-5-oxopentanoate + tRNA(Glu) + NADP+ (R04109, EC 1.2.1.70). Catalysed by glutamyl-tRNA reductase: EPH95_07495.
  (S)-4-Amino-5-oxopentanoate <=> 5-Aminolevulinate. 5-Aminolevulinate <=> (S)-4-Amino-5-oxopentanoate (R02272, EC 5.4.3.8). Catalysed by glutamate-1-semialdehyde 2,1-aminomutase: EPH95_07035, hemL (EPH95_07470).
  5-Aminolevulinate <=> Porphobilinogen. 2 5-Aminolevulinate <=> Porphobilinogen + 2 H2O (R00036, EC 4.2.1.24). Catalysed by porphobilinogen synthase: hemB (EPH95_07475).
  Porphobilinogen <=> Hydroxymethylbilane. 4 Porphobilinogen + H2O <=> Hydroxymethylbilane + 4 Ammonia (R00084, EC 2.5.1.61). Catalysed by hydroxymethylbilane synthase: EPH95_07485.
  Hydroxymethylbilane <=> Uroporphyrinogen III. Hydroxymethylbilane <=> Uroporphyrinogen III + H2O (R03165, EC 4.2.1.75). Catalysed by uroporphyrinogen-III synthase: EPH95_07480, EPH95_14075; uroporphyrinogen III methyltransferase / synthase: cobA (EPH95_05750), cobA (EPH95_11480).
  Uroporphyrinogen III <=> Precorrin 2. 2 S-Adenosyl-L-methionine + Uroporphyrinogen III <=> 2 S-Adenosyl-L-homocysteine + Precorrin 2 (R03194, EC 2.1.1.107). Catalysed by uroporphyrinogen III methyltransferase / synthase: cobA.
  Isocitrate <=> Glyoxylate. Isocitrate <=> Succinate + Glyoxylate (R00479, EC 4.1.3.1). Catalysed by isocitrate/methylisocitrate lyase: aceA.
  Glycerone phosphate <=> Methylglyoxal. Glycerone phosphate <=> Methylglyoxal + Orthophosphate (R01016, EC 4.2.3.3). Catalysed by methylglyoxal synthase: mgsA (EPH95_01315).
  D-Ribose 5-phosphate <=> 5-Phospho-alpha-D-ribose 1-diphosphate. ATP + D-Ribose 5-phosphate <=> AMP + 5-Phospho-alpha-D-ribose 1-diphosphate (R01049, EC 2.7.6.1). Catalysed by ribose-phosphate pyrophosphokinase: EPH95_10570, EPH95_14360.
  Glutaryl-CoA <=> Glutaconyl-1-CoA. Glutaryl-CoA + Acceptor <=> Glutaconyl-1-CoA + Reduced acceptor (R05579, EC 1.3.99.32). Catalysed by glutaryl-CoA dehydrogenase (non-decarboxylating): EPH95_09035.
  D-Lysine <=> 6-Amino-2-oxohexanoate. D-Lysine + 2-Oxo acid <=> 6-Amino-2-oxohexanoate + D-Amino acid (R02851, EC 2.6.1.21). Catalysed by D-alanine transaminase: dat (EPH95_00570).
  L-Serine <=> O-Acetyl-L-serine. L-Serine + Acetyl-CoA <=> O-Acetyl-L-serine + CoA (R00586, EC 2.3.1.30). Catalysed by serine O-acetyltransferase: cysE (EPH95_10270).
  Hydrogen sulfide + O-Acetyl-L-serine <=> Acetate + L-Cysteine. O-Acetyl-L-serine + Hydrogen sulfide <=> L-Cysteine + Acetate (R00897, EC 2.5.1.47). Catalysed by cysteine synthase: cysK (EPH95_08495), cysK (EPH95_10425).
  L-Serine <=> 5,10-Methylenetetrahydromethanopterin. L-Serine + 5,6,7,8-Tetrahydromethanopterin <=> 5,10-Methylenetetrahydromethanopterin + Glycine + H2O (R09099, EC 2.1.2.1). Catalysed by glycine hydroxymethyltransferase: EPH95_11715.
  2-Phospho-D-glycerate <=> 3-Phospho-D-glycerate (R01518, EC 5.4.2.11, 5.4.2.12). Catalysed by 2,3-bisphosphoglycerate-independent phosphoglycerate mutase: EPH95_12445; 2,3-bisphosphoglycerate-dependent phosphoglycerate mutase: EPH95_16780.
  alpha-D-Glucose 6-phosphate <=> beta-D-Fructose 6-phosphate (R02740, EC 5.3.1.9). Catalysed by glucose-6-phosphate isomerase: EPH95_08855.
  4-Hydroxybenzoate <=> Phenol. 4-Hydroxybenzoate <=> Phenol + CO2 (R01238, EC 4.1.1.61). Catalysed by flavin prenyltransferase: EPH95_01175.
  Formate <=> CO2. Formate + NAD+ <=> H+ + CO2 + NADH (R00519, EC 1.17.1.9). Catalysed by formate dehydrogenase: EPH95_04750; formate dehydrogenase major subunit: EPH95_14115.
  2,3-Dihydroxytoluene <=> 2-Hydroxy-6-keto-2,4-heptadienoate. 2,3-Dihydroxytoluene + Oxygen <=> 2-Hydroxy-6-keto-2,4-heptadienoate (R04089, EC 1.13.11.2). Catalysed by catechol 2,3-dioxygenase: EPH95_15075; catechol 2,3-dioxygenase: EPH95_09290.
  Formaldehyde <=> Formate. Formaldehyde + NAD+ + H2O <=> Formate + NADH + H+ (R00604, EC 1.2.1.46). Catalysed by glutathione-independent formaldehyde dehydrogenase: fdhA (EPH95_11960).
  S-(Hydroxymethyl)glutathione <=> S-Formylglutathione. S-(Hydroxymethyl)glutathione + NAD+ <=> S-Formylglutathione + NADH + H+ (R06983, EC 1.1.1.284). Catalysed by S-(hydroxymethyl)glutathione dehydrogenase / alcohol dehydrogenase: EPH95_13450.
  D-Gluconic acid <=> 6-Phospho-D-gluconate. ATP + D-Gluconic acid <=> ADP + 6-Phospho-D-gluconate (R01737, EC 2.7.1.12). Catalysed by gluconokinase: EPH95_03790.
  D-Gluconic acid <=> 2-Keto-D-gluconic acid. D-Gluconic acid + NADP+ <=> 2-Keto-D-gluconic acid + NADPH + H+ (R01739, EC 1.1.1.215). Catalysed by glyoxylate/hydroxypyruvate/2-ketogluconate reductase: EPH95_07190.
  D-Gluconic acid <=> 2-Keto-D-gluconic acid. D-Gluconic acid + FAD <=> 2-Keto-D-gluconic acid + FADH2 (R01741, EC 1.1.99.3). Catalysed by gluconate 2-dehydrogenase alpha chain: EPH95_01845, EPH95_05645, EPH95_08290; gluconate 2-dehydrogenase gamma chain: EPH95_01840, EPH95_05660.
  L-Aspartate 4-semialdehyde <=> (2S,4S)-4-Hydroxy-2,3,4,5-tetrahydrodipicolinate. L-Aspartate 4-semialdehyde + Pyruvate <=> (2S,4S)-4-Hydroxy-2,3,4,5-tetrahydrodipicolinate + H2O (R10147, EC 4.3.3.7). Catalysed by 4-hydroxy-tetrahydrodipicolinate synthase: dapA (EPH95_01520).
  Ectoine <=> 5-Hydroxyectoine. Ectoine + 2-Oxoglutarate + Oxygen <=> 5-Hydroxyectoine + Succinate + CO2 (R08050, EC 1.14.11.55). Catalysed by ectoine hydroxylase: thpD (EPH95_10530), thpD (EPH95_17035).
  5-Hydroxyectoine <=> (2S,3S)-2-Acetamido-3-hydroxy-4-aminobutyrate. 5-Hydroxyectoine + H2O <=> (2S,3S)-2-Acetamido-3-hydroxy-4-aminobutyrate (R13638, EC 3.5.4.44). Catalysed by ectoine hydrolase: EPH95_01510, EPH95_13645.
  3-Hydroxypimeloyl-CoA <=> 3-Oxopimeloyl-CoA. 3-Hydroxypimeloyl-CoA + NAD+ <=> 3-Oxopimeloyl-CoA + NADH + H+ (R05305, EC 1.1.1.35). Catalysed by 3-hydroxyacyl-CoA dehydrogenase: EPH95_09330.
  3-Oxopimeloyl-CoA <=> Glutaryl-CoA. 3-Oxopimeloyl-CoA + CoA <=> Glutaryl-CoA + Acetyl-CoA (R05586, EC 2.3.1.16). Catalysed by acetyl-CoA acyltransferase: EPH95_09325, EPH95_13380, EPH95_16450.
  Urea <=> HCO3- + Ammonia. Urea + 2 H2O <=> HCO3- + 2 Ammonia (R13420, EC 3.5.1.5). Catalysed by urease subunit alpha: ureC (EPH95_14565); urease subunit gamma/beta: ureA (EPH95_14560).
  Acrylic acid <=> Acrylamide. Acrylic acid + Ammonia <=> Acrylamide + H2O (R05551, EC 3.5.1.4). Catalysed by amidase: EPH95_13640, EPH95_15160.
  3'-Phosphoadenylyl sulfate <=> Adenylyl sulfate. 3'-Phosphoadenylyl sulfate + H2O <=> Adenylyl sulfate + Orthophosphate (R00508, EC 3.1.3.7). Catalysed by bifunctional oligoribonuclease and PAP phosphatase NrnA: EPH95_08160.
  O-Succinyl-L-homoserine + Hydrogen sulfide <=> L-Homocysteine + Succinate (R01288, EC 2.5.1.48). Catalysed by cystathionine gamma-synthase: EPH95_01060.
  Thiosulfate <=> Sulfite. Thiosulfate + Cyanide ion <=> Sulfite + Thiocyanate (R01931, EC 2.8.1.1). Catalysed by thiosulfate/3-mercaptopyruvate sulfurtransferase: EPH95_03645, EPH95_15400.
  Parapyruvate <=> Pyruvate. Parapyruvate <=> 2 Pyruvate (R00008, EC 4.1.3.17). Catalysed by 4-hydroxy-4-methyl-2-oxoglutarate aldolase: EPH95_12565.
  D-Glucose 1-phosphate <=> UDP-glucose. UTP + D-Glucose 1-phosphate <=> Diphosphate + UDP-glucose (R00289, EC 2.7.7.9). Catalysed by UTP--glucose-1-phosphate uridylyltransferase: galU (EPH95_12060).
  UDP-glucose <=> UDP-glucuronate. UDP-glucose + H2O + 2 NAD+ <=> UDP-glucuronate + 2 NADH + 2 H+ (R00286, EC 1.1.1.22). Catalysed by UDPglucose 6-dehydrogenase: EPH95_12070.
  4-Carboxy-4-hydroxy-2-oxoadipate <=> Pyruvate + Oxaloacetate. 4-Carboxy-4-hydroxy-2-oxoadipate <=> Oxaloacetate + Pyruvate (R00350, EC 4.1.3.17). Catalysed by 4-hydroxy-4-methyl-2-oxoglutarate aldolase: EPH95_12565.
  Ethanol <=> Acetaldehyde. Ethanol + NAD+ <=> Acetaldehyde + NADH + H+ (R00754, EC 1.1.1.1). Catalysed by S-(hydroxymethyl)glutathione dehydrogenase / alcohol dehydrogenase: EPH95_13450.
  D-Fructose 1-phosphate <=> Glycerone phosphate. D-Fructose 1-phosphate <=> Glycerone phosphate + D-Glyceraldehyde (R02568, EC 4.1.2.13). Catalysed by fructose-bisphosphate aldolase, class I: EPH95_03635.
  beta-D-Glucose <=> beta-D-Glucose 6-phosphate. ATP + beta-D-Glucose <=> ADP + beta-D-Glucose 6-phosphate (R01600, EC 2.7.1.2). Catalysed by glucokinase: EPH95_00425, EPH95_08365, EPH95_12725.
  alpha-D-Glucose <=> alpha-D-Glucose 6-phosphate. ATP + alpha-D-Glucose <=> ADP + alpha-D-Glucose 6-phosphate (R01786, EC 2.7.1.2). Catalysed by glucokinase: EPH95_00425, EPH95_08365, EPH95_12725.
  D-Glucose 1-phosphate <=> alpha-D-Glucose 6-phosphate (R00959, EC 5.4.2.2). Catalysed by phosphoglucomutase: EPH95_17690.
  Butanal <=> Butanoyl-CoA. Butanal + CoA + NAD+ <=> Butanoyl-CoA + NADH + H+ (R01172, EC 1.2.1.10, 1.2.1.87). Catalysed by acetaldehyde/propanal dehydrogenase: EPH95_15035.
  Butanoyl-CoA <=> Crotonoyl-CoA. Butanoyl-CoA + FAD <=> FADH2 + Crotonoyl-CoA (R01175, EC 1.3.8.1). Catalysed by butyryl-CoA dehydrogenase: EPH95_11610.
  2,4,6/3,5-Pentahydroxycyclohexanone <=> 3D-3,5/4-Trihydroxycyclohexane-1,2-dione. 2,4,6/3,5-Pentahydroxycyclohexanone <=> 3D-3,5/4-Trihydroxycyclohexane-1,2-dione + H2O (R02782, EC 4.2.1.44). Catalysed by inosose dehydratase: EPH95_12690.
  D-Glucuronate <=> D-Fructuronate (R01482, EC 5.3.1.12). Catalysed by glucuronate isomerase: uxaC.
  L-Homoserine <=> O-Phospho-L-homoserine. ATP + L-Homoserine <=> ADP + O-Phospho-L-homoserine (R01771, EC 2.7.1.39). Catalysed by homoserine kinase: EPH95_09085.
  O-Phospho-L-homoserine <=> L-Threonine. O-Phospho-L-homoserine + H2O <=> L-Threonine + Orthophosphate (R01466, EC 4.2.3.1). Catalysed by threonine synthase: EPH95_09090.
  L-Homoserine <=> L-Aspartate 4-semialdehyde. L-Homoserine + NAD+ <=> L-Aspartate 4-semialdehyde + NADH + H+ (R01773, EC 1.1.1.3). Catalysed by homoserine dehydrogenase: EPH95_01500, EPH95_09095.
  L-Homoserine <=> L-Aspartate 4-semialdehyde. L-Homoserine + NADP+ <=> L-Aspartate 4-semialdehyde + NADPH + H+ (R01775, EC 1.1.1.3). Catalysed by homoserine dehydrogenase: EPH95_01500, EPH95_09095.
  L-Homoserine <=> O-Succinyl-L-homoserine. Succinyl-CoA + L-Homoserine <=> CoA + O-Succinyl-L-homoserine (R01777, EC 2.3.1.46). Catalysed by homoserine O-succinyltransferase/O-acetyltransferase: metA (EPH95_02125).
  (S)-Lactaldehyde <=> (S)-Lactate. (S)-Lactaldehyde + NAD+ + H2O <=> (S)-Lactate + NADH + H+ (R01446, EC 1.2.1.22). Catalysed by lactaldehyde dehydrogenase / glycolaldehyde dehydrogenase: aldA.
  N-Succinyl-LL-2,6-diaminoheptanedioate <=> LL-2,6-Diaminoheptanedioate. N-Succinyl-LL-2,6-diaminoheptanedioate + H2O <=> Succinate + LL-2,6-Diaminoheptanedioate (R02734, EC 3.5.1.18). Catalysed by succinyl-diaminopimelate desuccinylase: EPH95_11690.
  LL-2,6-Diaminoheptanedioate <=> meso-2,6-Diaminoheptanedioate (R02735, EC 5.1.1.7). Catalysed by diaminopimelate epimerase: EPH95_09045.
  meso-2,6-Diaminoheptanedioate <=> L-Lysine. meso-2,6-Diaminoheptanedioate <=> L-Lysine + CO2 (R00451, EC 4.1.1.20). Catalysed by diaminopimelate decarboxylase: lysA (EPH95_00900).
  D-Allose 6-phosphate <=> D-Allulose 6-phosphate (R09030, EC 5.3.1.6). Catalysed by ribose 5-phosphate isomerase B: rpiB.
  3-Hydroxy-3-(4-methylpent-3-en-1-yl)glutaryl-CoA <=> 7-Methyl-3-oxo-6-octenoyl-CoA. 3-Hydroxy-3-(4-methylpent-3-en-1-yl)glutaryl-CoA <=> 7-Methyl-3-oxo-6-octenoyl-CoA + Acetate (R08090, EC 4.1.3.4). Catalysed by hydroxymethylglutaryl-CoA lyase: EPH95_11940, EPH95_12625.
  7-Methyl-3-oxo-6-octenoyl-CoA <=> 5-Methylhex-4-enoyl-CoA + Acetyl-CoA. 7-Methyl-3-oxo-6-octenoyl-CoA + CoA <=> 5-Methylhex-4-enoyl-CoA + Acetyl-CoA (R08091, EC 2.3.1.16). Catalysed by acetyl-CoA acyltransferase: EPH95_09325, EPH95_13380, EPH95_16450.
  5-Methyl-3-oxo-4-hexenoyl-CoA <=> 3-Methylcrotonyl-CoA. 5-Methyl-3-oxo-4-hexenoyl-CoA + CoA <=> 3-Methylcrotonyl-CoA + Acetyl-CoA (R08095, EC 2.3.1.16). Catalysed by acetyl-CoA acyltransferase: EPH95_09325, EPH95_13380, EPH95_16450.
  O-Phospho-L-serine <=> 3-Phosphonooxypyruvate. O-Phospho-L-serine + 2-Oxoglutarate <=> 3-Phosphonooxypyruvate + L-Glutamate (R04173, EC 2.6.1.52). Catalysed by phosphoserine aminotransferase: serC (EPH95_17840).
  2,3,4,5-Tetrahydrodipicolinate <=> (2S,4S)-4-Hydroxy-2,3,4,5-tetrahydrodipicolinate. 2,3,4,5-Tetrahydrodipicolinate + NAD+ + H2O <=> (2S,4S)-4-Hydroxy-2,3,4,5-tetrahydrodipicolinate + NADH + H+ (R04198, EC 1.17.1.8). Catalysed by 4-hydroxy-tetrahydrodipicolinate reductase: EPH95_01310.
  2,3,4,5-Tetrahydrodipicolinate <=> (2S,4S)-4-Hydroxy-2,3,4,5-tetrahydrodipicolinate. 2,3,4,5-Tetrahydrodipicolinate + NADP+ + H2O <=> (2S,4S)-4-Hydroxy-2,3,4,5-tetrahydrodipicolinate + NADPH + H+ (R04199, EC 1.17.1.8). Catalysed by 4-hydroxy-tetrahydrodipicolinate reductase: EPH95_01310.
  N-Succinyl-LL-2,6-diaminoheptanedioate <=> N-Succinyl-2-L-amino-6-oxoheptanedioate. N-Succinyl-LL-2,6-diaminoheptanedioate + 2-Oxoglutarate <=> N-Succinyl-2-L-amino-6-oxoheptanedioate + L-Glutamate (R04475, EC 2.6.1.17). Catalysed by acetylornithine/N-succinyldiaminopimelate aminotransferase: EPH95_06930.
  3-Sulfocatechol <=> 2-Hydroxymuconate. 3-Sulfocatechol + Oxygen + H2O <=> 2-Hydroxymuconate + Sulfite (R07795, EC 1.13.11.2). Catalysed by catechol 2,3-dioxygenase: EPH95_15075; catechol 2,3-dioxygenase: EPH95_09290.
  Chloroacetaldehyde <=> Chloroacetic acid. Chloroacetaldehyde + NAD+ + H2O <=> Chloroacetic acid + NADH + H+ (R05286, EC 1.2.1.3). Catalysed by aldehyde dehydrogenase (NAD+): EPH95_06380, EPH95_14490.
  trans-3-Chloro-2-propene-1-ol <=> trans-3-Chloroallyl aldehyde. trans-3-Chloro-2-propene-1-ol + NAD+ <=> trans-3-Chloroallyl aldehyde + NADH + H+ (R05233, EC 1.1.1.1). Catalysed by S-(hydroxymethyl)glutathione dehydrogenase / alcohol dehydrogenase: EPH95_13450.
  trans-3-Chloroallyl aldehyde <=> trans-3-Chloroacrylic acid. trans-3-Chloroallyl aldehyde + H2O <=> trans-3-Chloroacrylic acid + 2 H+ (R05237, EC 1.2.1.3). Catalysed by aldehyde dehydrogenase (NAD+): EPH95_06380, EPH95_14490.
  cis-3-Chloro-2-propene-1-ol <=> cis-3-Chloroallyl aldehyde. cis-3-Chloro-2-propene-1-ol + NAD+ <=> cis-3-Chloroallyl aldehyde + NADH + H+ (R05234, EC 1.1.1.1). Catalysed by S-(hydroxymethyl)glutathione dehydrogenase / alcohol dehydrogenase: EPH95_13450.
  cis-3-Chloroallyl aldehyde <=> cis-3-Chloroacrylic acid. cis-3-Chloroallyl aldehyde + H2O <=> cis-3-Chloroacrylic acid + 2 H+ (R05238, EC 1.2.1.3). Catalysed by aldehyde dehydrogenase (NAD+): EPH95_06380, EPH95_14490.
  3-Vinylcatechol <=> 2-Hydroxy-6-oxoocta-2,4,7-trienoate. 3-Vinylcatechol + Oxygen <=> 2-Hydroxy-6-oxoocta-2,4,7-trienoate (R05404, EC 1.13.11.2). Catalysed by catechol 2,3-dioxygenase: EPH95_15075; catechol 2,3-dioxygenase: EPH95_09290.
  Benzoylacetyl-CoA <=> Benzoyl-CoA. Benzoylacetyl-CoA + CoA <=> Benzoyl-CoA + Acetyl-CoA (R05506, EC 2.3.1.16). Catalysed by acetyl-CoA acyltransferase: EPH95_09325, EPH95_13380, EPH95_16450.
  4-Chlorocatechol <=> 5-Chloro-2-hydroxymuconic semialdehyde. 4-Chlorocatechol + Oxygen <=> 5-Chloro-2-hydroxymuconic semialdehyde (R05406, EC 1.13.11.2). Catalysed by catechol 2,3-dioxygenase: EPH95_15075; catechol 2,3-dioxygenase: EPH95_09290.
  D-Mannonate <=> 2-Dehydro-3-deoxy-D-gluconate. D-Mannonate <=> 2-Dehydro-3-deoxy-D-gluconate + H2O (R05606, EC 4.2.1.8). Catalysed by mannonate dehydratase: uxuA (EPH95_13675), uxuA (EPH95_18305).
  1-Hydroxymethylnaphthalene <=> 1-Naphthaldehyde. 1-Hydroxymethylnaphthalene + NAD+ <=> 1-Naphthaldehyde + NADH + H+ (R06917, EC 1.1.1.1). Catalysed by S-(hydroxymethyl)glutathione dehydrogenase / alcohol dehydrogenase: EPH95_13450.
  (2-Naphthyl)methanol <=> 2-Naphthaldehyde. (2-Naphthyl)methanol + NAD+ <=> 2-Naphthaldehyde + NADH + H+ (R06927, EC 1.1.1.1). Catalysed by S-(hydroxymethyl)glutathione dehydrogenase / alcohol dehydrogenase: EPH95_13450.
  2-Phenylacetamide <=> Phenylacetic acid. 2-Phenylacetamide + H2O <=> Phenylacetic acid + Ammonia (R02540, EC 3.5.1.4). Catalysed by amidase: EPH95_13640, EPH95_15160.
  Benzamide <=> Benzoate. Benzamide + H2O <=> Benzoate + Ammonia (R05590, EC 3.5.1.4). Catalysed by amidase: EPH95_13640, EPH95_15160.
  Methanesulfonic acid <=> Sulfite. Methanesulfonic acid + Reduced FMN + Oxygen <=> FMN + Sulfite + H2O + Formaldehyde (R10206, EC 1.14.14.34, 1.14.14.5). Catalysed by FMN reductase: EPH95_11215.
  3,24-Dioxocholest-4-en-26-oyl-CoA <=> 3-Oxochol-4-en-24-oyl-CoA. 3,24-Dioxocholest-4-en-26-oyl-CoA + CoA <=> 3-Oxochol-4-en-24-oyl-CoA + Propanoyl-CoA (R13467, EC 2.3.1.16). Catalysed by acetyl-CoA acyltransferase: EPH95_09325, EPH95_13380, EPH95_16450.
  3,22-Dioxochol-4-en-24-oyl-CoA <=> 3-Oxopregnene-20-carboxyl-CoA. 3,22-Dioxochol-4-en-24-oyl-CoA + CoA <=> 3-Oxopregnene-20-carboxyl-CoA + Acetyl-CoA (R13471, EC 2.3.1.16). Catalysed by acetyl-CoA acyltransferase: EPH95_09325, EPH95_13380, EPH95_16450.
  3-[(3aS,4S,5R,7aS)-5-Hydroxy-7a-methyl-1-oxooctahydro-1H-inden-4-yl]-3-oxopropanoyl-CoA <=> (3aS,4S,5R,7aS)-5-Hydroxy-7a-methyl-1-oxooctahydro-1H-indene-4-carboxyl-CoA + Acetyl-CoA. 3-[(3aS,4S,5R,7aS)-5-Hydroxy-7a-methyl-1-oxooctahydro-1H-inden-4-yl]-3-oxopropanoyl-CoA + CoA <=> (3aS,4S,5R,7aS)-5-Hydroxy-7a-methyl-1-oxooctahydro-1H-indene-4-carboxyl-CoA + Acetyl-CoA (R13479, EC 2.3.1.16). Catalysed by acetyl-CoA acyltransferase: EPH95_09325, EPH95_13380, EPH95_16450.
  9-Carboxy-6-methyl-3,7-dioxononanoyl-CoA <=> 7-Carboxy-4-methyl-5-oxoheptanoyl-CoA. 9-Carboxy-6-methyl-3,7-dioxononanoyl-CoA + CoA <=> 7-Carboxy-4-methyl-5-oxoheptanoyl-CoA + Acetyl-CoA (R13483, EC 2.3.1.16). Catalysed by acetyl-CoA acyltransferase: EPH95_09325, EPH95_13380, EPH95_16450.

This pathway is Microbial metabolism in diverse environments - Salicibibacter halophilus.
KEGG pathway sale01120

## Modules complete in this genome
  Ectoine biosynthesis, aspartate => ectoine (M00033)
  Pentose phosphate pathway, non-oxidative phase, fructose-6P => ribose-5P (M00007)
  Assimilatory nitrate reduction, nitrate => ammonia (M00531)
  Catechol meta-cleavage, catechol => acetyl-CoA / 4-methylcatechol => propanoyl-CoA (M00569)

## Related pathways
  Glycolysis / Gluconeogenesis; Citrate cycle (TCA cycle); Pentose phosphate pathway; Fructose and mannose metabolism; Ascorbate and aldarate metabolism; Purine metabolism; Glycine, serine and threonine metabolism; Lysine biosynthesis; Lysine degradation; Tyrosine metabolism; Phenylalanine metabolism; Benzoate degradation; Inositol phosphate metabolism; Pyruvate metabolism; Dioxin degradation; Xylene degradation; Chloroalkane and chloroalkene degradation; Naphthalene degradation; Aminobenzoate degradation; Glyoxylate and dicarboxylate metabolism; Styrene degradation; Methane metabolism; Vitamin B6 metabolism; Nicotinate and nicotinamide metabolism; Pinene, camphor and geraniol degradation; Nitrogen metabolism; Sulfur metabolism
